MJR8396C (wtscott31/megasphaera-mjr8396c-gem): androstenedione degradation II (anaerobic)
Organism: an organism or community that the file does not name
38 reactions and 3 genes.

1. Succinyl-CoA:acetyl-CoA C-acyltransferase, EC 2.3.1.16, 2.3.1.9
   CoA + 3-Oxoadipyl-CoA => Acetyl-CoA + Succinyl-CoA  (cytosol)
   Genes: KQ958188_1_35 or KQ958188_1_36
   KEGG R00829; MetaNetX MNXR94967

2. acetyl-CoA:propanoyl-CoA 2-C-acetyltransferase, EC 2.3.1.16, 2.3.1.9
   Acetyl-CoA + Propionyl-CoA <=> CoA + 2-Methylacetoacetyl-CoA  (cytosol)
   Genes: KQ958188_1_35 or KQ958188_1_36
   KEGG R00927; MetaNetX MNXR95195

3. butanoyl-CoA:acetyl-CoA C-butanoyltransferase, EC 2.3.1.16, 2.3.1.9
   Acetyl-CoA + Butyryl-CoA <=> CoA + 3-Oxohexanoyl-CoA  (cytosol)
   Genes: KQ958188_1_35 or KQ958188_1_36
   KEGG R01177; MetaNetX MNXR95196

4. (S)-Hydroxyhexanoyl-CoA:NAD+ oxidoreductase, EC 1.1.1.35
   NAD + (S)-Hydroxyhexanoyl-CoA <=> H+ + NADH + 3-Oxohexanoyl-CoA  (cytosol)
   Genes: KQ958153_1_22
   KEGG R04748; MetaNetX MNXR100543

5. Octanoyl-CoA:acetyl-CoA C-acyltransferase, EC 2.3.1.16, 2.3.1.9
   Acetyl-CoA + Octanoyl-CoA <=> CoA + 3-Oxodecanoyl-CoA  (cytosol)
   Genes: KQ958188_1_35 or KQ958188_1_36
   KEGG R03778; MetaNetX MNXR95198

6. (S)-Hydroxydecanoyl-CoA:NAD+ oxidoreductase, EC 1.1.1.35
   NAD + (S)-Hydroxydecanoyl-CoA <=> H+ + NADH + 3-Oxodecanoyl-CoA  (cytosol)
   Genes: KQ958153_1_22
   KEGG R04743; MetaNetX MNXR100545

7. myristoyl-CoA:acetylCoA C-myristoyltransferase, EC 2.3.1.16, 2.3.1.9
   Acetyl-CoA + Myristoyl-CoA <=> CoA + 3-Oxopalmitoyl-CoA  (cytosol)
   Genes: KQ958188_1_35 or KQ958188_1_36
   KEGG R03991; MetaNetX MNXR95203

8. (S)-3-Hydroxyhexadecanoyl-CoA:NAD+ oxidoreductase, EC 1.1.1.35
   NAD + (S)-3-Hydroxyhexadecanoyl-CoA <=> H+ + NADH + 3-Oxopalmitoyl-CoA  (cytosol)
   Genes: KQ958153_1_22
   KEGG R04737; MetaNetX MNXR100548

9. Decanoyl-CoA:acetyl-CoA C-acyltransferase, EC 2.3.1.16, 2.3.1.9
   Acetyl-CoA + Decanoyl-CoA <=> CoA + 3-Oxododecanoyl-CoA  (cytosol)
   Genes: KQ958188_1_35 or KQ958188_1_36
   KEGG R04742; MetaNetX MNXR95200

10. (S)-3-Hydroxydodecanoyl-CoA:NAD+ oxidoreductase, EC 1.1.1.35
   NAD + (S)-3-Hydroxydodecanoyl-CoA <=> H+ + NADH + 3-Oxododecanoyl-CoA  (cytosol)
   Genes: KQ958153_1_22
   KEGG R04741; MetaNetX MNXR100546

11. Hexanoyl-CoA:acetyl-CoA C-acyltransferase, EC 2.3.1.16, 2.3.1.9
   Acetyl-CoA + Hexanoyl-CoA <=> CoA + 3-Oxooctanoyl-CoA  (cytosol)
   Genes: KQ958188_1_35 or KQ958188_1_36
   KEGG R04747; MetaNetX MNXR109092

12. (S)-Hydroxyoctanoyl-CoA:NAD+ oxidoreductase, EC 1.1.1.35
   NAD + (S)-Hydroxyoctanoyl-CoA <=> H+ + NADH + 3-Oxooctanoyl-CoA  (cytosol)
   Genes: KQ958153_1_22
   KEGG R04745; MetaNetX MNXR100544

13. rxn03796, EC 2.3.1.16, 2.3.1.9
   CoA + Benzoyl acetyl-CoA <=> H+ + Acetyl-CoA + Benzoyl-CoA  (cytosol)
   Genes: KQ958188_1_35 or KQ958188_1_36
   KEGG R05506; MetaNetX MNXR109642

14. Acyl-CoA:acetyl-CoA C-acyltransferase, EC 2.3.1.16, 2.3.1.9
   Acetyl-CoA + Acyl-CoA <=> CoA + 3-Oxoacyl-CoA  (cytosol)
   Genes: KQ958188_1_35 or KQ958188_1_36
   KEGG R00391; MetaNetX MNXR100928

15. (3S)-3-Hydroxyacyl-CoA:NAD+ oxidoreductase, EC 1.1.1.35
   NAD + (S)-3-Hydroxyacyl-CoA <=> H+ + NADH + 3-Oxoacyl-CoA  (cytosol)
   Genes: KQ958153_1_22
   KEGG R01778; MetaNetX MNXR100551

16. Lauroyl-CoA:acetyl-CoA C-acyltransferase, EC 2.3.1.16, 2.3.1.9
   Acetyl-CoA + Lauroyl-CoA <=> CoA + 3-Oxotetradecanoyl-CoA  (cytosol)
   Genes: KQ958188_1_35 or KQ958188_1_36
   KEGG R03858; MetaNetX MNXR95201

17. (S)-3-Hydroxytetradecanoyl-CoA:NAD+ oxidoreductase, EC 1.1.1.35
   H+ + NADH + 3-Oxotetradecanoyl-CoA => NAD + (S)-3-Hydroxytetradecanoyl-CoA  (cytosol)
   Genes: KQ958153_1_22
   KEGG R04739; MetaNetX MNXR100547

18. rxn07681, EC 2.3.1.16, 2.3.1.9
   Acetyl-CoA + OPC6-CoA <=> CoA + 3-Oxo-OPC8-CoA  (cytosol)
   Genes: KQ958188_1_35 or KQ958188_1_36
   KEGG R07891; MetaNetX MNXR111474

19. rxn07680, EC 1.1.1.35
   NAD + 3-Hydroxy-OPC8-CoA <=> H+ + NADH + 3-Oxo-OPC8-CoA  (cytosol)
   Genes: KQ958153_1_22
   KEGG R07890; MetaNetX MNXR111473

20. rxn07685, EC 2.3.1.16, 2.3.1.9
   Acetyl-CoA + OPC4-CoA <=> CoA + 3-Oxo-OPC6-CoA  (cytosol)
   Genes: KQ958188_1_35 or KQ958188_1_36
   KEGG R07895; MetaNetX MNXR111478

21. rxn07684, EC 1.1.1.35
   NAD + 3-Hydroxy-OPC6-CoA <=> H+ + NADH + 3-Oxo-OPC6-CoA  (cytosol)
   Genes: KQ958153_1_22
   KEGG R07894; MetaNetX MNXR111477

22. rxn07689, EC 2.3.1.16, 2.3.1.9
   Acetyl-CoA + (+)-7-Isojasmonic acid CoA <=> CoA + 3-Oxo-OPC4-CoA  (cytosol)
   Genes: KQ958188_1_35 or KQ958188_1_36
   KEGG R07899; MetaNetX MNXR111482

23. rxn07688, EC 1.1.1.35
   NAD + 3-Hydroxy-OPC4-CoA <=> H+ + NADH + 3-Oxo-OPC4-CoA  (cytosol)
   Genes: KQ958153_1_22
   KEGG R07898; MetaNetX MNXR111481

24. rxn07727, EC 2.3.1.16, 2.3.1.9
   Acetyl-CoA + (4Z,7Z,10Z,13Z,16Z,19Z)-Docosahexaenoyl-CoA <=> CoA + (6Z,9Z,12Z,15Z,18Z,21Z)-3-Oxotetracosahexa-6,9,12,15,18,21-enoyl-CoA  (cytosol)
   Genes: KQ958188_1_35 or KQ958188_1_36
   KEGG R07937; MetaNetX MNXR111520

25. rxn07743, EC 2.3.1.16, 2.3.1.9
   Acetyl-CoA + (4Z,7Z,10Z,13Z,16Z)-Docosapentaenoyl-CoA <=> CoA + (6Z,9Z,12Z,15Z,18Z)-3-Oxotetracosapenta-6,9,12,15,18-enoyl-CoA  (cytosol)
   Genes: KQ958188_1_35 or KQ958188_1_36
   KEGG R07953; MetaNetX MNXR111536

26. 7-methyl-3-oxo-6-octenoyl-CoA:acetyl-CoA C-acyltransferase, EC 2.3.1.16, 2.3.1.9
   CoA + 7-Methyl-3-oxo-6-octenoyl-CoA <=> Acetyl-CoA + 5-Methylhex-4-enoyl-CoA  (cytosol)
   Genes: KQ958188_1_35 or KQ958188_1_36
   KEGG R08091; MetaNetX MNXR111670

27. 3-methylcrotonyl-CoA:acetyl-CoA C-acyltransferase, EC 2.3.1.16, 2.3.1.9
   CoA + 5-Methyl-3-oxo-4-hexenoyl-CoA <=> H+ + Acetyl-CoA + Dimethylacryloyl-CoA  (cytosol)
   Genes: KQ958188_1_35 or KQ958188_1_36
   KEGG R08095; MetaNetX MNXR111674

28. (S)-3-Hydroxybutanoyl-CoA:NAD+ oxidoreductase, EC 1.1.1.35
   NAD + (S)-3-Hydroxybutyryl-CoA <=> H+ + NADH + Acetoacetyl-CoA  (cytosol)
   Genes: KQ958153_1_22
   KEGG R01975; MetaNetX MNXR100541

29. 3alpha,7alpha,24-trihydroxy-5beta-cholestanoyl-CoA:NAD+ oxidoreductase, EC 1.1.1.35
   NAD + 3alpha,7alpha,24-Trihydroxy-5beta-cholestanoyl-CoA <=> H+ + NADH + 3alpha,7alpha-Dihydroxy-5beta-24-oxocholestanoyl-CoA  (cytosol)
   Genes: KQ958153_1_22
   KEGG R04810; MetaNetX MNXR109134

30. acetyl-CoA C-acyltransferase, putative / 3-ketoacyl-CoA thiolase, putative, EC 2.3.1.16, 2.3.1.9
   CoA + 3alpha,7alpha-Dihydroxy-5beta-24-oxocholestanoyl-CoA => Propionyl-CoA + Chenodeoxyglycocholoyl-CoA  (cytosol)
   Genes: KQ958188_1_35 or KQ958188_1_36

31. 3alpha,7alpha,12alpha,24-tetrahydroxy-5beta-cholestanoyl-CoA:NAD+ oxidoreductase, EC 1.1.1.35
   NAD + 3alpha,7alpha,12alpha,24-Tetrahydroxy-5beta-cholestanoyl-CoA <=> H+ + NADH + 3alpha,7alpha,12alpha-Trihydroxy-5beta-24-oxocholestanoyl-CoA  (cytosol)
   Genes: KQ958153_1_22
   KEGG R04812; MetaNetX MNXR109136

32. 3alpha,7alpha,12alpha,24-tetrahydroxy-5beta-cholestanoyl-CoA:NAD+ oxidoreductase, EC 1.1.1.35
   NAD + (24R,25R)-3alpha,7alpha,12alpha,24-Tetrahydroxy-5beta-cholestan-26- oyl-CoA <=> H+ + NADH + 3alpha,7alpha,12alpha-Trihydroxy-5beta-24-oxocholestanoyl-CoA  (cytosol)
   Genes: KQ958153_1_22

33. (3S)-3-Hydroxyacyl-CoA:NAD+ oxidoreductase, EC 1.1.1.35
   NAD + (Hydroxymethylphenyl)succinyl-CoA <=> H+ + NADH + Benzoylsuccinyl-CoA  (cytosol)
   Genes: KQ958153_1_22
   KEGG R05575; MetaNetX MNXR109693

34. (S)-3-hydroxyacyl-CoA:NAD+ oxidoreductase, EC 1.1.1.157
   H+ + NADH + 3-Oxoadipyl-CoA => NAD + (3S)-3-Hydroxyadipyl-CoA  (cytosol)
   Genes: KQ958153_1_22
   KEGG R06941; MetaNetX MNXR100555

35. 3-hydroxy-5-methylhex-4-enoyl-CoA:NAD+ oxidoreductase, EC 1.1.1.35
   NAD + 3-Hydroxy-5-methylhex-4-enoyl-CoA <=> H+ + NADH + 5-Methyl-3-oxo-4-hexenoyl-CoA  (cytosol)
   Genes: KQ958153_1_22
   KEGG R08094; MetaNetX MNXR111673

36. 3-hydroxyacyl-CoA dehydrogenase (3-oxooctadecanoyl-CoA), EC 1.1.1.35
   NAD + (S)-3-Hydroxyoctadecanoyl-CoA => H+ + NADH + 3-Oxostearoyl-CoA  (cytosol)
   Genes: KQ958153_1_22

37. 3-ketoacyl-CoA thiolase, EC 2.3.1.16, 2.3.1.9
   CoA + 3-Oxostearoyl-CoA => H+ + Acetyl-CoA + Palmitoyl-CoA  (cytosol)
   Genes: KQ958188_1_35 or KQ958188_1_36

38. 3-Hydroxy-2-methylpropanoate:NAD+ oxidoreductase, EC 1.1.1.35
   NAD + (2R)-3-hydroxy-2-methylpropanoate <=> H+ + NADH + (2S)-2-methyl-3-oxopropanoate  (cytosol)
   Genes: KQ958153_1_22

Genes: KQ958188_1_35, KQ958188_1_36, KQ958153_1_22